Pathway: Lysine biosynthesis - Rhodococcus sp. p52
KEGG pathway rhq00300
Organism: Rhodococcus sp. p52 (Prokaryotes > Bacteria > Actinomycetota > Rhodococcus)
Projected from a reference pathway through KEGG orthologs, so not all of it need apply to this organism.
Only part of this genome's gene assignments is listed here.
Class: Metabolism > Amino acid metabolism

[Lysine biosynthesis, succinyl-DAP pathway, aspartate => lysine (module M00016, complete in this genome)]
1. L-Aspartate => 4-Phospho-L-aspartate. ATP + L-Aspartate <=> ADP + 4-Phospho-L-aspartate (R00480, EC 2.7.2.4). Catalysed by aspartate kinase: IM25_08195.
2. 4-Phospho-L-aspartate => L-Aspartate 4-semialdehyde. L-Aspartate 4-semialdehyde + Orthophosphate + NADP+ <=> 4-Phospho-L-aspartate + NADPH + H+ (R02291, EC 1.2.1.11). Catalysed by aspartate-semialdehyde dehydrogenase: IM25_08200.
3. L-Aspartate 4-semialdehyde => (2S,4S)-4-Hydroxy-2,3,4,5-tetrahydrodipicolinate. L-Aspartate 4-semialdehyde + Pyruvate <=> (2S,4S)-4-Hydroxy-2,3,4,5-tetrahydrodipicolinate + H2O (R10147, EC 4.3.3.7). Catalysed by 4-hydroxy-tetrahydrodipicolinate synthase: IM25_15485.
4. (2S,4S)-4-Hydroxy-2,3,4,5-tetrahydrodipicolinate => 2,3,4,5-Tetrahydrodipicolinate. 2,3,4,5-Tetrahydrodipicolinate + NAD+ + H2O <=> (2S,4S)-4-Hydroxy-2,3,4,5-tetrahydrodipicolinate + NADH + H+ (R04198, EC 1.17.1.8). Catalysed by 4-hydroxy-tetrahydrodipicolinate reductase: IM25_15455. Alternatively: 2,3,4,5-Tetrahydrodipicolinate + NADP+ + H2O <=> (2S,4S)-4-Hydroxy-2,3,4,5-tetrahydrodipicolinate + NADPH + H+ (R04199, EC 1.17.1.8). Catalysed by 4-hydroxy-tetrahydrodipicolinate reductase: IM25_15455.
5. 2,3,4,5-Tetrahydrodipicolinate => N-Succinyl-2-L-amino-6-oxoheptanedioate. Succinyl-CoA + 2,3,4,5-Tetrahydrodipicolinate + H2O <=> CoA + N-Succinyl-2-L-amino-6-oxoheptanedioate (R04365, EC 2.3.1.117). Catalysed by 2,3,4,5-tetrahydropyridine-2,6-dicarboxylate N-succinyltransferase: IM25_12280.
6. N-Succinyl-2-L-amino-6-oxoheptanedioate <=> N-Succinyl-LL-2,6-diaminoheptanedioate. N-Succinyl-LL-2,6-diaminoheptanedioate + 2-Oxoglutarate <=> N-Succinyl-2-L-amino-6-oxoheptanedioate + L-Glutamate (R04475, EC 2.6.1.17). Catalysed by acetylornithine/N-succinyldiaminopimelate aminotransferase: IM25_18895; N-succinyldiaminopimelate aminotransferase: IM25_10160.
7. N-Succinyl-LL-2,6-diaminoheptanedioate => LL-2,6-Diaminoheptanedioate. N-Succinyl-LL-2,6-diaminoheptanedioate + H2O <=> Succinate + LL-2,6-Diaminoheptanedioate (R02734, EC 3.5.1.18). Catalysed by succinyl-diaminopimelate desuccinylase: IM25_12285.
8. LL-2,6-Diaminoheptanedioate <=> meso-2,6-Diaminoheptanedioate (R02735, EC 5.1.1.7). Catalysed by diaminopimelate epimerase: IM25_14995, IM25_15625.
9. meso-2,6-Diaminoheptanedioate => L-Lysine. meso-2,6-Diaminoheptanedioate <=> L-Lysine + CO2 (R00451, EC 4.1.1.20). Catalysed by diaminopimelate decarboxylase: IM25_13850.

[Further reactions]
- meso-2,6-Diaminoheptanedioate => UDP-N-acetylmuramoyl-L-alanyl-gamma-D-glutamyl-meso-2,6-diaminopimelate. ATP + UDP-N-acetylmuramoyl-L-alanyl-D-glutamate + meso-2,6-Diaminoheptanedioate <=> ADP + Orthophosphate + UDP-N-acetylmuramoyl-L-alanyl-gamma-D-glutamyl-meso-2,6-diaminopimelate (R02788, EC 6.3.2.13). Catalysed by UDP-N-acetylmuramoyl-L-alanyl-D-glutamate--2,6-diaminopimelate ligase: IM25_17000, IM25_19800.
- UDP-N-acetylmuramoyl-L-alanyl-gamma-D-glutamyl-meso-2,6-diaminopimelate => UDP-N-acetylmuramoyl-L-alanyl-D-glutamyl-6-carboxy-L-lysyl-D-alanyl-D-alanine. ATP + UDP-N-acetylmuramoyl-L-alanyl-gamma-D-glutamyl-meso-2,6-diaminopimelate + D-Alanyl-D-alanine <=> ADP + Orthophosphate + UDP-N-acetylmuramoyl-L-alanyl-D-glutamyl-6-carboxy-L-lysyl-D-alanyl-D-alanine (R04617, EC 6.3.2.10). Catalysed by UDP-N-acetylmuramoyl-tripeptide--D-alanyl-D-alanine ligase: IM25_19795.
- L-Homoserine <=> L-Aspartate 4-semialdehyde. L-Homoserine + NAD+ <=> L-Aspartate 4-semialdehyde + NADH + H+ (R01773, EC 1.1.1.3). Catalysed by homoserine dehydrogenase: IM25_13855.
- L-Homoserine <=> L-Aspartate 4-semialdehyde. L-Homoserine + NADP+ <=> L-Aspartate 4-semialdehyde + NADPH + H+ (R01775, EC 1.1.1.3). Catalysed by homoserine dehydrogenase: IM25_13855.

[Modules complete in this genome]
- Lysine biosynthesis, succinyl-DAP pathway, aspartate => lysine (M00016)
